Pathway: O-Antigen nucleotide sugar biosynthesis - Gordonia sp. 135
KEGG pathway god00541
Organism: Gordonia sp. 135 (Prokaryotes > Bacteria > Actinomycetota > Gordonia)
Genes are placed on KEGG's reference pathway by orthology. The organism may not use every step.
Only part of this genome's gene assignments is listed here.
Class: Metabolism > Glycan biosynthesis and metabolism

dTDP-L-Rha biosynthesis, Glc-1P => dTDP-L-Rha (module M00793, complete in this genome):
1. D-Glucose 1-phosphate => dTDP-glucose. dTTP + D-Glucose 1-phosphate <=> Diphosphate + dTDP-glucose (R02328, EC 2.7.7.24). Catalysed by glucose-1-phosphate thymidylyltransferase: rfbA (GKZ92_02605).
2. dTDP-glucose => dTDP-4-oxo-6-deoxy-D-glucose. dTDP-glucose <=> dTDP-4-oxo-6-deoxy-D-glucose + H2O (R06513, EC 4.2.1.46). Catalysed by dTDP-glucose 4,6-dehydratase: rfbB (GKZ92_02600).
3. dTDP-4-oxo-6-deoxy-D-glucose <=> dTDP-4-dehydro-beta-L-rhamnose (R06514, EC 5.1.3.13). Catalysed by dTDP-4-dehydrorhamnose 3,5-epimerase: GKZ92_02610.
4. dTDP-4-dehydro-beta-L-rhamnose => dTDP-L-rhamnose. dTDP-L-rhamnose + NADP+ <=> dTDP-4-dehydro-beta-L-rhamnose + NADPH + H+ (R02777, EC 1.1.1.133). Catalysed by dTDP-4-dehydrorhamnose reductase: rfbD (GKZ92_08685).

GDP-L-Fuc biosynthesis, GDP-Man => GDP-L-Fuc (module M01016, complete in this genome):
1. GDP-mannose => GDP-4-dehydro-6-deoxy-D-mannose. GDP-mannose <=> GDP-4-dehydro-6-deoxy-D-mannose + H2O (R00888, EC 4.2.1.47). Catalysed by GDPmannose 4,6-dehydratase: GKZ92_04760, GKZ92_04765, gmd (GKZ92_05380).
2. GDP-4-dehydro-6-deoxy-D-mannose => GDP-L-fucose. GDP-L-fucose + NADP+ <=> GDP-4-dehydro-6-deoxy-D-mannose + NADPH + H+ (R05692, EC 1.1.1.271). Catalysed by GDP-L-fucose synthase: GKZ92_05385.

Further reactions:
  UDP-glucose => UDP-glucuronate. UDP-glucose + H2O + 2 NAD+ <=> UDP-glucuronate + 2 NADH + 2 H+ (R00286, EC 1.1.1.22). Catalysed by UDPglucose 6-dehydrogenase: GKZ92_05375, GKZ92_20670.
  D-Mannose 1-phosphate <=> GDP-mannose. GTP + D-Mannose 1-phosphate <=> Diphosphate + GDP-mannose (R00885, EC 2.7.7.13). Catalysed by mannose-1-phosphate guanylyltransferase: GKZ92_08695.
  D-Glucose 1-phosphate <=> UDP-glucose. UTP + D-Glucose 1-phosphate <=> Diphosphate + UDP-glucose (R00289, EC 2.7.7.9). Catalysed by UTP--glucose-1-phosphate uridylyltransferase: GKZ92_06850.
  N-Acetyl-alpha-D-glucosamine 1-phosphate => UDP-N-acetyl-alpha-D-glucosamine. UTP + N-Acetyl-alpha-D-glucosamine 1-phosphate <=> Diphosphate + UDP-N-acetyl-alpha-D-glucosamine (R00416, EC 2.7.7.23). Catalysed by bifunctional UDP-N-acetylglucosamine pyrophosphorylase / glucosamine-1-phosphate N-acetyltransferase: glmU (GKZ92_07290).

Modules complete in this genome:
  dTDP-L-Rha biosynthesis, Glc-1P => dTDP-L-Rha (M00793)
  GDP-L-Fuc biosynthesis, GDP-Man => GDP-L-Fuc (M01016)
